One subsystem of Path2Models BMID000000141596, a genome-scale metabolic model of Conexibacter woesei (strain DSM 14684 / JCM 11494 / NBRC 100937 / ID131577): 37 reactions and 22 genes.
The model assigns no subsystems; reactions are grouped by the KEGG pathway of their KEGG reaction, so a group may be only a fragment of its pathway. Arrows are two-way because the pipeline did not curate directions.

- H(+) + NADH(2-) + (2E)-Octadecenoyl-[acp] <-> Octadecanoyl-[acyl-carrier protein] + NAD(+) in the intracellular. R07765 (EC 1.3.1.93), encoded by Cwoe_4156. KEGG R07765.
- Oleoyl-[acyl-carrier protein] + 2 H2O + an oxidized electron acceptor <-> Octadecanoyl-[acyl-carrier protein] + AH2 + dioxygen in the intracellular. Acyl-[acyl-carrier-protein],hydrogen-donor:oxygen oxidoreductase (EC 1.14.19.2), encoded by Cwoe_4186. KEGG R03370.
- H(+) + NADH(2-) + trans-Hexadec-2-enoyl-[acp] <-> NAD(+) + palmitoyl-[acyl-carrier protein] in the intracellular. Hexadecanoyl-[acyl-carrier protein]:malonyl-CoA C-acyltransferase(decarboxylating, oxoacyl- and enoyl-reducing) (EC 1.3.1.9, 2.3.1.86), encoded by Cwoe_4156. KEGG R04969.
- CO(2) + 3-Oxostearoyl-[acp] + holo-[acyl-carrier protein] <-> carboxyacetyl-[acyl-carrier protein] + palmitoyl-[acyl-carrier protein] in the intracellular. R07762 (EC 2.3.1.179, 2.3.1.199, 2.3.1.41), encoded by Cwoe_4158. KEGG R07762.
- H(+) + trans-Hexadec-2-enoyl-[acp] + NADPH <-> NADP(+) + palmitoyl-[acyl-carrier protein] in the intracellular. Hexadecanoyl-[acyl-carrier protein:malonyl-CoA C-acyltransferase(decarboxylating, oxoacyl- and enoyl-reducing and thioester-hydrolysing) (EC 1.3.1.10, 2.3.1.85), encoded by Cwoe_4156. KEGG R04970.
- H(+) + 3-Oxostearoyl-[acp] + NADPH <-> 3-Hydroxyoctadecanoyl-[acp] + NADP(+) in the intracellular. R07763 (EC 1.1.1.100), encoded by Cwoe_0110 or Cwoe_0120 or Cwoe_0196 or Cwoe_0409 or Cwoe_0668 or Cwoe_1585 or Cwoe_2353 or Cwoe_4011 or Cwoe_4132 or Cwoe_4160. KEGG R07763.
- H(+) + 3-oxopalmitoyl-[acyl-carrier protein] + NADPH <-> (3R)-3-Hydroxypalmitoyl-[acyl-carrier protein] + NADP(+) in the intracellular. (3R)-3-Hydroxypalmitoyl-[acyl-carrier-protein]:NADP+ oxidoreductase (EC 1.1.1.100, 2.3.1.85, 2.3.1.86), encoded by Cwoe_0110 or Cwoe_0120 or Cwoe_0196 or Cwoe_0409 or Cwoe_0668 or Cwoe_1585 or Cwoe_2353 or Cwoe_4011 or Cwoe_4132 or Cwoe_4160. KEGG R04543.
- H(+) + 3-Oxotetradecanoyl-[acp] + NADPH <-> (3R)-3-Hydroxytetradecanoyl-[acyl-carrier protein] + NADP(+) in the intracellular. (3R)-3-Hydroxytetradecanoyl-[acyl-carrier-protein]:NADP+ oxidoreductase (EC 1.1.1.100, 2.3.1.85, 2.3.1.86), encoded by Cwoe_0110 or Cwoe_0120 or Cwoe_0196 or Cwoe_0409 or Cwoe_0668 or Cwoe_1585 or Cwoe_2353 or Cwoe_4011 or Cwoe_4132 or Cwoe_4160. KEGG R04566.
- H(+) + 3-Oxododecanoyl-[acp] + NADPH <-> (R)-3-Hydroxydodecanoyl-[acp] + NADP(+) in the intracellular. (3R)-3-Hydroxydodecanoyl-[acyl-carrier-protein]:NADP+ oxidoreductase (EC 1.1.1.100, 2.3.1.85, 2.3.1.86), encoded by Cwoe_0110 or Cwoe_0120 or Cwoe_0196 or Cwoe_0409 or Cwoe_0668 or Cwoe_1585 or Cwoe_2353 or Cwoe_4011 or Cwoe_4132 or Cwoe_4160. KEGG R04964.
- H(+) + 3-Oxodecanoyl-[acp] + NADPH <-> (3R)-3-Hydroxydecanoyl-[acyl-carrier protein] + NADP(+) in the intracellular. (3R)-3-Hydroxydecanoyl-[acyl-carrier-protein]:NADP+ oxidoreductase (EC 1.1.1.100, 2.3.1.85, 2.3.1.86), encoded by Cwoe_0110 or Cwoe_0120 or Cwoe_0196 or Cwoe_0409 or Cwoe_0668 or Cwoe_1585 or Cwoe_2353 or Cwoe_4011 or Cwoe_4132 or Cwoe_4160. KEGG R04534.
- H(+) + 3-Oxooctanoyl-[acp] + NADPH <-> (3R)-3-Hydroxyoctanoyl-[acyl-carrier protein] + NADP(+) in the intracellular. (3R)-3-Hydroxyoctanoyl-[acyl-carrier-protein]:NADP+ oxidoreductase (EC 1.1.1.100, 2.3.1.85, 2.3.1.86), encoded by Cwoe_0110 or Cwoe_0120 or Cwoe_0196 or Cwoe_0409 or Cwoe_0668 or Cwoe_1585 or Cwoe_2353 or Cwoe_4011 or Cwoe_4132 or Cwoe_4160. KEGG R04536.
- H(+) + 3-Oxohexanoyl-[acp] + NADPH <-> (R)-3-Hydroxyhexanoyl-[acp] + NADP(+) in the intracellular. (3R)-3-Hydroxyhexanoyl-[acyl-carrier-protein]:NADP+ oxidoreductase (EC 1.1.1.100, 2.3.1.85, 2.3.1.86), encoded by Cwoe_0110 or Cwoe_0120 or Cwoe_0196 or Cwoe_0409 or Cwoe_0668 or Cwoe_1585 or Cwoe_2353 or Cwoe_4011 or Cwoe_4132 or Cwoe_4160. KEGG R04953.
- H(+) + acetoacetyl-[acyl-carrier protein] + NADPH <-> NADP(+) + (3R)-3-Hydroxybutanoyl-[acyl-carrier protein] in the intracellular. (3R)-3-Hydroxybutanoyl-[acyl-carrier protein]:NADP+ oxidoreductase (EC 1.1.1.100, 2.3.1.85, 2.3.1.86), encoded by Cwoe_0110 or Cwoe_0120 or Cwoe_0196 or Cwoe_0409 or Cwoe_0668 or Cwoe_1585 or Cwoe_2353 or Cwoe_4011 or Cwoe_4132 or Cwoe_4160. KEGG R04533.
- H(+) + trans-Tetradec-2-enoyl-[acp] + NADPH <-> NADP(+) + myristoyl-[acyl-carrier protein] in the intracellular. Tetradecanoyl-[acyl-carrier protein]:malonyl-CoA C-acyltransferase(decarboxylating, oxoacyl- and enoyl-reducing and thioester-hydrolysing) (EC 1.3.1.10, 2.3.1.85), encoded by Cwoe_4156. KEGG R04967.
- CO(2) + 3-oxopalmitoyl-[acyl-carrier protein] + holo-[acyl-carrier protein] <-> carboxyacetyl-[acyl-carrier protein] + myristoyl-[acyl-carrier protein] in the intracellular. Tetradecanoyl-[acyl-carrier protein]:malonyl-[acyl-carrier-protein] C-acyltransferase (decarboxylating) (EC 2.3.1.179, 2.3.1.180, 2.3.1.41, 2.3.1.85, 2.3.1.86), encoded by Cwoe_4158. KEGG R04968.
- acetyl-[acyl-carrier protein] + carboxyacetyl-[acyl-carrier protein] <-> acetoacetyl-[acyl-carrier protein] + CO(2) + holo-[acyl-carrier protein] in the intracellular. Acyl-[acyl-carrier-protein]:malonyl-[acyl-carrier-protein] C-acyltransferase (decarboxylating) (EC 2.3.1.179, 2.3.1.180, 2.3.1.41, 2.3.1.85, 2.3.1.86), encoded by Cwoe_4161 or Cwoe_4158. KEGG R04355.
- CoA + acetyl-[acyl-carrier protein] <-> acetyl-CoA(4-) + holo-[acyl-carrier protein] in the intracellular. acetyl-CoA:[acyl-carrier-protein] S-acetyltransferase (EC 2.3.1.179, 2.3.1.180, 2.3.1.38, 2.3.1.41, 2.3.1.85, 2.3.1.86), encoded by Cwoe_4161. KEGG R01624.
- CO(2) + 3-Oxotetradecanoyl-[acp] + holo-[acyl-carrier protein] <-> carboxyacetyl-[acyl-carrier protein] + a dodecanoyl-[acp] in the intracellular. dodecanoyl-[acyl-carrier-protein]:malonyl-[acyl-carrier-protein] C-acyltransferase (decarboxylating) (EC 2.3.1.179, 2.3.1.180, 2.3.1.41, 2.3.1.85, 2.3.1.86), encoded by Cwoe_4158. KEGG R04726.
- H(+) + NADH(2-) + trans-Dodec-2-enoyl-[acp] <-> a dodecanoyl-[acp] + NAD(+) in the intracellular. Dodecanoyl-[acyl-carrier protein]:malonyl-CoA C-acyltransferase(decarboxylating, oxoacyl- and enoyl-reducing) (EC 1.3.1.9, 2.3.1.86), encoded by Cwoe_4156. KEGG R04724.
- H(+) + trans-Dodec-2-enoyl-[acp] + NADPH <-> NADP(+) + a dodecanoyl-[acp] in the intracellular. Dodecanoyl-[acyl-carrier protein]: malonyl-CoA C-acyltransferase(decarboxylating, oxoacyl- and enoyl-reducing and thioester-hydrolysing) (EC 1.3.1.10, 2.3.1.85), encoded by Cwoe_4156. KEGG R04725.
- H2O + a dodecanoyl-[acp] <-> H(+) + laurate + holo-[acyl-carrier protein] in the intracellular. Dodecanoyl-[acyl-carrier-protein] hydrolase (EC 3.1.2.14, 3.1.2.21), no gene assigned. KEGG R04014.
- CO(2) + 3-Oxododecanoyl-[acp] + holo-[acyl-carrier protein] <-> decanoyl-[acyl-carrier protein] + carboxyacetyl-[acyl-carrier protein] in the intracellular. Decanoyl-[acyl-carrier protein]:malonyl-[acyl-carrier-protein] C-acyltransferase (decarboxylating) (EC 2.3.1.179, 2.3.1.180, 2.3.1.41, 2.3.1.85, 2.3.1.86), encoded by Cwoe_4158. KEGG R04963.
- H(+) + NADH(2-) + trans-Dec-2-enoyl-[acp] <-> decanoyl-[acyl-carrier protein] + NAD(+) in the intracellular. Decanoyl-[acyl-carrier protein]:malonyl-CoA C-acyltransferase(decarboxylating, oxoacyl- and enoyl-reducing) (EC 1.3.1.9, 2.3.1.86), encoded by Cwoe_4156. KEGG R04961.
- H(+) + trans-Dec-2-enoyl-[acp] + NADPH <-> decanoyl-[acyl-carrier protein] + NADP(+) in the intracellular. Decanoyl-[acyl-carrier protein]:malonyl-CoA C-acyltransferase(decarboxylating, oxoacyl- and enoyl-reducing and thioester-hydrolysing) (EC 1.3.1.10, 2.3.1.85), encoded by Cwoe_4156. KEGG R04962.
- H(+) + trans-Oct-2-enoyl-[acp] + NADPH <-> NADP(+) + octanoyl-[acyl-carrier protein] in the intracellular. Octanoyl-[acyl-carrier protein]:malonyl-CoA C-acyltransferase(decarboxylating, oxoacyl- and enoyl-reducing and thioester-hydrolysing) (EC 1.3.1.10, 2.3.1.85), encoded by Cwoe_4156. KEGG R04959.
- H(+) + trans-Hex-2-enoyl-[acp] + NADPH <-> Hexanoyl-[acp] + NADP(+) in the intracellular. Hexanoyl-[acyl-carrier protein]:oxoacyl- and enoyl-reducing and thioester-hydrolysing) (EC 1.3.1.10, 2.3.1.85), encoded by Cwoe_4156. KEGG R04956.
- CO(2) + 3-Oxooctanoyl-[acp] + holo-[acyl-carrier protein] <-> carboxyacetyl-[acyl-carrier protein] + Hexanoyl-[acp] in the intracellular. hexanoyl-[acyl-carrier protein]:malonyl-[acyl-carrier-protein] C-acyltransferase (decarboxylating) (EC 2.3.1.179, 2.3.1.180, 2.3.1.41, 2.3.1.85, 2.3.1.86), encoded by Cwoe_4158. KEGG R04957.
- H(+) + NADH(2-) + trans-Hex-2-enoyl-[acp] <-> Hexanoyl-[acp] + NAD(+) in the intracellular. Hexanoyl-[acyl-carrier protein]:malonyl-CoA C-acyltransferase(decarboxylating, oxoacyl- and enoyl-reducing) (EC 1.3.1.9, 2.3.1.86), encoded by Cwoe_4156. KEGG R04955.
- H(+) + NADH(2-) + trans-Tetradec-2-enoyl-[acp] <-> myristoyl-[acyl-carrier protein] + NAD(+) in the intracellular. Tetradecanoyl-[acyl-carrier protein]:malonyl-CoA C-acyltransferase(decarboxylating, oxoacyl- and enoyl-reducing) (EC 1.3.1.9, 2.3.1.86), encoded by Cwoe_4156. KEGG R04966.
- H(+) + NADH(2-) + trans-Oct-2-enoyl-[acp] <-> NAD(+) + octanoyl-[acyl-carrier protein] in the intracellular. Octanoyl-[acyl-carrier protein]:malonyl-CoA C-acyltransferase(decarboxylating, oxoacyl- and enoyl-reducing) (EC 1.3.1.9, 2.3.1.86), encoded by Cwoe_4156. KEGG R04958.
- H(+) + NADH(2-) + But-2-enoyl-[acyl-carrier protein] <-> Butyryl-[acp] + NAD(+) in the intracellular. Butyryl-[acyl-carrier protein]:malonyl-CoA C-acyltransferase(decarboxylating, oxoacyl- and enoyl-reducing) (EC 1.3.1.9, 2.3.1.86), encoded by Cwoe_4156. KEGG R04429.
- CO(2) + 3-Oxohexanoyl-[acp] + holo-[acyl-carrier protein] <-> carboxyacetyl-[acyl-carrier protein] + Butyryl-[acp] in the intracellular. butyryl-[acyl-carrier protein]:malonyl-[acyl-carrier-protein] C-acyltransferase (decarboxylating) (EC 2.3.1.179, 2.3.1.180, 2.3.1.41, 2.3.1.85, 2.3.1.86), encoded by Cwoe_4158. KEGG R04952.
- H(+) + But-2-enoyl-[acyl-carrier protein] + NADPH <-> Butyryl-[acp] + NADP(+) in the intracellular. Butyryl-[acyl-carrier protein]:malonyl-CoA C-acyltransferase(decarboxylating, oxoacyl- and enoyl-reducing and thioester-hydrolysing) (EC 1.3.1.10), encoded by Cwoe_4156. KEGG R04430.
- CO(2) + 3-Oxodecanoyl-[acp] + holo-[acyl-carrier protein] <-> carboxyacetyl-[acyl-carrier protein] + octanoyl-[acyl-carrier protein] in the intracellular. Octanoyl-[acyl-carrier protein]:malonyl-[acyl-carrier-protein] C-acyltransferase (decarboxylating) (EC 2.3.1.179, 2.3.1.180, 2.3.1.41, 2.3.1.85, 2.3.1.86), encoded by Cwoe_4158. KEGG R04960.
- CoA + carboxyacetyl-[acyl-carrier protein] <-> malonyl-CoA(5-) + holo-[acyl-carrier protein] in the intracellular. Malonyl-CoA:[acyl-carrier-protein] S-malonyltransferase (EC 2.3.1.0, 2.3.1.39, 2.3.1.85, 2.3.1.86), encoded by Cwoe_4162. KEGG R01626.
- H(+) + malonyl-CoA(5-) + ADP + phosphate <-> acetyl-CoA(4-) + ATP + bicarbonate in the intracellular. Acetyl-CoA:carbon-dioxide ligase (ADP-forming) (EC 6.4.1.2), encoded by Cwoe_2869 or Cwoe_0234 or Cwoe_5538. KEGG R00742.
- diphosphate(3-) + AMP + palmitoyl-CoA <-> palmitate + CoA + ATP in the intracellular. Palmitate:CoA ligase (AMP-forming) (EC 6.2.1.12, 6.2.1.3), encoded by Cwoe_0411 or Cwoe_1388 or Cwoe_1423 or Cwoe_2675. KEGG R01280.

Genes: Cwoe_4156, Cwoe_4158, Cwoe_0110, Cwoe_0120, Cwoe_0196, Cwoe_0409, Cwoe_0668, Cwoe_1585, Cwoe_2353, Cwoe_4011, Cwoe_4132, Cwoe_4160, Cwoe_4161, Cwoe_4162, Cwoe_0411, Cwoe_1388, Cwoe_1423, Cwoe_2675, Cwoe_2869, Cwoe_0234, Cwoe_5538, Cwoe_4186

Subsystem: Fatty acid biosynthesis